Caffeine metabolism in Aspergillus oryzae (strain ATCC 42149 / RIB 40)
Subsystem of Path2Models BMID000000141108, a genome-scale metabolic model of Aspergillus oryzae (strain ATCC 42149 / RIB 40). It holds 6 reactions and 2 genes.
The model assigns no subsystems; reactions are grouped by the KEGG pathway of their KEGG reaction, so a group may be only a fragment of its pathway. Arrows are two-way because the pipeline did not curate directions.

reaction | equation | compartment | EC | gene rule | PMID
1-methylxanthine:oxygen oxidoreductase | hydrogen peroxide + 1-methyluric acid ⇌ 1-methyl-7H-xanthine + H2O + dioxygen | intracellular | 1.17.3.2 | AOR_1_1958154 | -
R07981 | 2 H2O + 1,3,7-trimethyluric acid + dioxygen ⇌ CO(2) + hydrogen peroxide + 3,6,8-Trimethylallantoin | intracellular | 1.7.3.3 | AOR_1_994054 | -
3,7-dimethylxanthine:oxygen oxidoreductase | H2O + dioxygen + theobromine ⇌ hydrogen peroxide + 3,7-dimethyluric acid | intracellular | 1.17.3.2 | AOR_1_1958154 | -
7-methylxanthine:oxygen oxidoreductase | H2O + dioxygen + 7-methylxanthine ⇌ hydrogen peroxide + 7-methylurate | intracellular | 1.17.3.2 | AOR_1_1958154 | -
1,7-dimethylxanthine:oxygen oxidoreductase | H2O + dioxygen + 1,7-dimethylxanthine ⇌ hydrogen peroxide + 1,7-dimethyluric acid | intracellular | 1.17.3.2 | AOR_1_1958154 | -
R07945 | 1,7-dimethylxanthine ⇌ 1,7-dimethyluric acid | intracellular | 1.14.14.1 | AOR_1_1958154 | -